One carbon pool by folate in Saccharomyces cerevisiae S288C
Subsystem of The Consensus Genome-Scale Metabolic Model of Yeast (SysBioChalmers/workshops), a genome-scale metabolic model of Saccharomyces cerevisiae S288C. It holds 26 reactions and 20 genes.

1. 5-formethyltetrahydrofolate cyclo-ligase, EC 6.3.3.2
   5-formyltetrahydrofolic acid + ATP -> 5,10-methenyl-THF + ADP + phosphate  (cytoplasm)
   Genes: FAU1 [YER183C]

2. methenyltetrahydrofolate cyclohydrolase, EC 1.5.1.5, 3.5.4.9, 6.3.4.3
   5,10-methenyl-THF + H2O <-> 10-formyl-THF + H+  (cytoplasm)
   Genes: ADE3 [YGR204W]

3. formate-tetrahydrofolate ligase, EC 1.5.1.5, 3.5.4.9, 6.3.4.3
   ATP + formate + THF <-> 10-formyl-THF + ADP + phosphate  (cytoplasm)
   Genes: ADE3 [YGR204W]

4. glycinamide ribotide transformylase, EC 2.1.2.2
   10-formyl-THF + 5-phospho-ribosyl-glycineamide -> 5'-phosphoribosyl-N-formylglycineamide + H+ + THF  (cytoplasm)
   Genes: ADE8 [YDR408C]

5. glycine hydroxymethyltransferase, EC 2.1.2.1
   L-serine + THF <-> 5,10-methylenetetrahydrofolate + H2O + L-glycine  (cytoplasm)
   Genes: SHM2 [YLR058C]

6. 5,10-methylenetetrahydrofolate reductase (NADPH), EC 1.5.1.20
   5,10-methylenetetrahydrofolate + 2 H+ + NADPH -> 5-methyltetrahydrofolate + NADP(+)  (cytoplasm)
   Genes: MET13 [YGL125W] or MET12 [YPL023C]

7. methylenetetrahydrofolate dehydrogenase (NADP), EC 1.5.1.5, 3.5.4.9, 6.3.4.3
   5,10-methylenetetrahydrofolate + NADP(+) <-> 5,10-methenyl-THF + NADPH  (cytoplasm)
   Genes: ADE3 [YGR204W]

8. methylenetetrahydrofolate dehydrogenase (NAD), EC 1.5.1.15
   5,10-methylenetetrahydrofolate + NAD -> 5,10-methenyl-THF + NADH  (cytoplasm)
   Genes: MTD1 [YKR080W]

9. thymidylate synthase, EC 2.1.1.45
   5,10-methylenetetrahydrofolate + dUMP -> dihydrofolic acid + dTMP  (cytoplasm)
   Genes: CDC21 [YOR074C]

10. dihydrofolate reductase, EC 1.5.1.3
   dihydrofolic acid + H+ + NADPH -> NADP(+) + THF  (cytoplasm)
   Genes: DFR1 [YOR236W]

11. phosphoribosylaminoimidazolecarboxamide formyltransferase, EC 2.1.2.3, 3.5.4.10
   10-formyl-THF + AICAR <-> phosphoribosyl-formamido-carboxamide + THF  (cytoplasm)
   Genes: ADE16 [YLR028C] or ADE17 [YMR120C]

12. inosine monophosphate cyclohydrolase, EC 2.1.2.3, 3.5.4.10
   phosphoribosyl-formamido-carboxamide <-> H2O + IMP  (cytoplasm)
   Genes: ADE16 [YLR028C] or ADE17 [YMR120C]

13. dihydrofolate reductase, EC 1.5.1.3
   dihydrofolic acid + H+ + NADPH -> NADP(+) + THF  (mitochondrion)
   Genes: DFR1 [YOR236W]

14. methylenetetrahydrofolate dehydrogenase (NADP), EC 1.5.1.5, 3.5.4.9, 6.3.4.3
   5,10-methylenetetrahydrofolate + NADP(+) <-> 5,10-methenyl-THF + NADPH  (mitochondrion)
   Genes: MIS1 [YBR084W]

15. methenyltetrahydrifikate cyclohydrolase, EC 1.5.1.5, 3.5.4.9, 6.3.4.3
   5,10-methenyl-THF + H2O <-> 10-formyl-THF + H+  (mitochondrion)
   Genes: MIS1 [YBR084W]

16. formate-tetrahydrofolate ligase, EC 1.5.1.5, 3.5.4.9, 6.3.4.3
   ATP + formate + THF <-> 10-formyl-THF + ADP + phosphate  (mitochondrion)
   Genes: MIS1 [YBR084W]

17. methionyl-tRNA formyltransferase, EC 2.1.2.9
   10-formyl-THF + Met-tRNA(Met) -> fMet-tRNA(fMet) + H+ + THF  (mitochondrion)
   Genes: FMT1 [YBL013W]

18. glycine cleavage system, EC 1.4.4.2, 1.8.1.4, 2.1.2.10
   L-glycine + NAD + THF -> 5,10-methylenetetrahydrofolate + ammonium + CO2 + NADH  (mitochondrion)
   Genes: GCV3 [YAL044C] and GCV1 [YDR019C] and LPD1 [YFL018C] and GCV2 [YMR189W]

19. glycine hydroxymethyltransferase, EC 2.1.2.1
   L-serine + THF <-> 5,10-methylenetetrahydrofolate + H2O + L-glycine  (mitochondrion)
   Genes: SHM1 [YBR263W]

20. glycine-cleavage complex (lipoamide), EC 1.4.4.2, 1.8.1.4, 2.1.2.10
   H+ + L-glycine + lipoamide -> CO2 + S(8)-aminomethyldihydrolipoamide  (mitochondrion)
   Genes: GCV3 [YAL044C] and GCV1 [YDR019C] and LPD1 [YFL018C] and GCV2 [YMR189W]

21. glycine-cleavage system (lipoamide), EC 1.4.4.2, 1.8.1.4, 2.1.2.10
   S(8)-aminomethyldihydrolipoamide + THF -> 5,10-methylenetetrahydrofolate + ammonium + dihydrolipoamide  (mitochondrion)
   Genes: GCV3 [YAL044C] and GCV1 [YDR019C] and LPD1 [YFL018C] and GCV2 [YMR189W]

22. glycine-cleavage complex (lipoamide), EC 1.2.4.2, 1.4.4.2, 1.8.1.4, 2.1.2.10, 2.3.1.61
   dihydrolipoamide + NAD -> H+ + lipoamide + NADH  (mitochondrion)
   Genes: (GCV3 [YAL044C] and GCV1 [YDR019C] and LPD1 [YFL018C] and GCV2 [YMR189W]) or (KGD2 [YDR148C] and LPD1 [YFL018C] and KGD1 [YIL125W])

23. glycine-cleavage complex (lipoylprotein), EC 1.4.4.2, 1.8.1.4, 2.1.2.10
   H+ + L-glycine + lipoylprotein -> CO2 + S(8)-aminomethyldihydrolipoylprotein  (mitochondrion)
   Genes: GCV3 [YAL044C] and GCV1 [YDR019C] and LPD1 [YFL018C] and GCV2 [YMR189W]

24. glycine-cleavage complex (lipoylprotein), EC 1.4.4.2, 1.8.1.4, 2.1.2.10
   S(8)-aminomethyldihydrolipoylprotein + THF -> 5,10-methylenetetrahydrofolate + ammonium + dihydrolipoylprotein  (mitochondrion)
   Genes: GCV3 [YAL044C] and GCV1 [YDR019C] and LPD1 [YFL018C] and GCV2 [YMR189W]

25. glycine-cleavage complex (lipoylprotein), EC 1.4.4.2, 1.8.1.4, 2.1.2.10
   dihydrolipoylprotein + NAD -> H+ + lipoylprotein + NADH  (mitochondrion)
   Genes: GCV3 [YAL044C] and GCV1 [YDR019C] and LPD1 [YFL018C] and GCV2 [YMR189W]

26. tetrahydrofolate aminomethyltransferase, EC 1.4.4.2, 1.8.1.4, 2.1.2.10
   5,10-methenyl-THF + H2O -> 5-formyltetrahydrofolic acid + H+  (mitochondrion)
   Genes: GCV3 [YAL044C] and GCV1 [YDR019C] and LPD1 [YFL018C] and GCV2 [YMR189W]

Genes: MET13, MET12, FAU1, DFR1, ADE3, MIS1, ADE8, GCV3, GCV1, LPD1, GCV2, SHM2, SHM1, KGD2, KGD1, ADE16, ADE17, FMT1, MTD1, CDC21